One subsystem of KBase model GCF_001314975.1, a genome-scale metabolic model of Bacteroides thetaiotaomicron: 36 reactions and 29 genes.
The model file names no subsystems; reactions are grouped by the subsystem or pathway that their identifiers have in BiGG, VMH, KEGG or MetaCyc, so a group may be only a fragment of its pathway.

- H+ [extracellular space] + Adenosine [extracellular space] <-> H+ [cytosol] + Adenosine [cytosol]. ADNt2r, encoded by Btheta7330_RS18315.
- H2O [cytosol] + ATP [cytosol] + Pb [cytosol] -> ADP [cytosol] + Phosphate [cytosol] + H+ [cytosol] + Pb [extracellular space]. Lead (Pb+2) ABC transporter, encoded by Btheta7330_RS13135.
- H+ [extracellular space] + Deoxyuridine [extracellular space] <-> H+ [cytosol] + Deoxyuridine [cytosol]. deoxyuridine transport in via proton symport, encoded by Btheta7330_RS18315.
- PPi [cytosol] + H+ [cytosol] -> PPi [extracellular space] + H+ [extracellular space]. phosphate ABC transporter permease protein, encoded by Btheta7330_RS04975 and Btheta7330_RS16320.
- H+ [extracellular space] + Inosine [extracellular space] <-> H+ [cytosol] + Inosine [cytosol]. INSt2r, encoded by Btheta7330_RS18315.
- H+ [extracellular space] + Cytidine [extracellular space] <-> H+ [cytosol] + Cytidine [cytosol]. Transport of cytidine, extracellular, encoded by Btheta7330_RS18315.
- H+ [extracellular space] + Thymidine [extracellular space] <-> H+ [cytosol] + Thymidine [cytosol]. Transport of thymidine, extracellular, encoded by Btheta7330_RS18315.
- H+ [extracellular space] + chromate [cytosol] <-> H+ [cytosol] + chromate [extracellular space]. chromate transport out via proton antiport (EC 2.A.51.-.-), encoded by Btheta7330_RS01385 and Btheta7330_RS06200 and Btheta7330_RS06195 and Btheta7330_RS01390.
- NH3 [extracellular space] <-> NH3 [cytosol]. Ammonia transport via diffusion, encoded by Btheta7330_RS09895.
- 0.5 O2 [cytosol] + 2.5 H+ [cytosol] + Ubiquinol-8 [cytosol] -> H2O [cytosol] + 2.5 H+ [extracellular space] + Ubiquinone-8 [cytosol]. cytochrome oxidase bo3 (ubiquinol-8: 2.5 protons), encoded by (Btheta7330_RS13795 and Btheta7330_RS13790) or Btheta7330_RS00330.
- H+ [extracellular space] + Deoxyadenosine [extracellular space] <-> H+ [cytosol] + Deoxyadenosine [cytosol]. Transport of deoxyadenosine, extracellular, encoded by Btheta7330_RS18315.
- H+ [extracellular space] + Deoxycytidine [extracellular space] <-> H+ [cytosol] + Deoxycytidine [cytosol]. Transport of deoxycytidine, extracellular, encoded by Btheta7330_RS18315.
- H2O [cytosol] + ATP [cytosol] + Butyro-betaine [extracellular space] -> ADP [cytosol] + Phosphate [cytosol] + H+ [cytosol] + Butyro-betaine [cytosol]. Butyro-betaine ABC transport, encoded by Btheta7330_RS06125 and Btheta7330_RS06120 and Btheta7330_RS06130.
- H+ [extracellular space] + Deoxyguanosine [extracellular space] <-> H+ [cytosol] + Deoxyguanosine [cytosol]. deoxyguanosine transport in via proton symport, encoded by Btheta7330_RS18315.
- H+ [extracellular space] + XAN [extracellular space] <-> H+ [cytosol] + XAN [cytosol]. Xanthine ion-coupled transport (EC 2.A.40.-.-), encoded by Btheta7330_RS17560.
- H+ [extracellular space] + Deoxyinosine [extracellular space] <-> H+ [cytosol] + Deoxyinosine [cytosol]. deoxyinosine transport in via proton symport, encoded by Btheta7330_RS18315.
- H2O [cytosol] + ATP [cytosol] + 2 Citrate [extracellular space] + fe3 [extracellular space] -> ADP [cytosol] + Phosphate [cytosol] + H+ [cytosol] + 2 Citrate [cytosol] + fe3 [cytosol]. iron (III) dicitrate transport via ABC system, encoded by Btheta7330_RS19725.
- H2O [cytosol] + ATP [cytosol] + Vitamin B12r [extracellular space] -> ADP [cytosol] + Phosphate [cytosol] + H+ [cytosol] + Vitamin B12r [cytosol]. ATP phosphohydrolase (vitamin B12-importing) (EC 3.6.3.33), encoded by Btheta7330_RS19730 and Btheta7330_RS04570 and Btheta7330_RS20565.
- Phosphate [cytosol] + H+ [cytosol] -> Phosphate [extracellular space] + H+ [extracellular space]. Inorganic phosphate transporter (EC 2.A.20.-.-), encoded by Btheta7330_RS04975 and Btheta7330_RS16320.
- Zn2+ [cytosol] + H+ [extracellular space] + K+ [extracellular space] <-> Zn2+ [extracellular space] + H+ [cytosol] + K+ [cytosol]. ZN2t4, encoded by Btheta7330_RS09685.
- H+ [cytosol] + Na+ [extracellular space] <-> H+ [extracellular space] + Na+ [cytosol]. Proton sodium antiport, encoded by Btheta7330_RS10425 or Btheta7330_RS22605 or Btheta7330_RS22605.
- Co2+ [cytosol] <-> Co2+ [extracellular space]. cobalt transport in/out via permease (no H+), encoded by Btheta7330_RS16130 and Btheta7330_RS23765.
- H+ [extracellular space] + Guanosine [extracellular space] <-> H+ [cytosol] + Guanosine [cytosol]. Guanosine ion-coupled transport, encoded by Btheta7330_RS18315.
- H2O [cytosol] + ATP [cytosol] + ARSENOBETAINE [extracellular space] -> ADP [cytosol] + Phosphate [cytosol] + H+ [cytosol] + ARSENOBETAINE [cytosol]. arsenobetaine transport in via ABC system, encoded by Btheta7330_RS06130 and Btheta7330_RS06120 and Btheta7330_RS06125.
- Cl- [cytosol] <-> Cl- [extracellular space]. chlorideion transport out via diffusion, encoded by Btheta7330_RS02620.
- H+ [extracellular space] + K+ [extracellular space] + Cd2+ [cytosol] <-> H+ [cytosol] + K+ [cytosol] + Cd2+ [extracellular space]. cadminum transport out via antiport, encoded by Btheta7330_RS09685.
- H2O [cytosol] + ATP [cytosol] + Fe(III)dicitrate [extracellular space] -> ADP [cytosol] + Phosphate [cytosol] + H+ [cytosol] + Fe(III)dicitrate [cytosol]. Fe(III)dicitrate-ABC transport (EC 3.6.3.34, 7.2.2.r), encoded by Btheta7330_RS19725.
- Sulfate [extracellular space] + H+ [extracellular space] <-> Sulfate [cytosol] + H+ [cytosol]. sulfate transport in via proton symport (EC 2.A.53.-.-), encoded by Btheta7330_RS14430 and Btheta7330_RS24950.
- O2 [extracellular space] <-> O2 [cytosol]. O2 transport via diffusion, no gene assigned.
- H2O [cytosol] + ATP [cytosol] + Vitamin B12 [extracellular space] -> ADP [cytosol] + Phosphate [cytosol] + H+ [cytosol] + Vitamin B12 [cytosol]. Vitamin ABC transport, encoded by Btheta7330_RS19730 and Btheta7330_RS04570 and Btheta7330_RS20565.
- H+ [extracellular space] + Uracil [extracellular space] <-> H+ [cytosol] + Uracil [cytosol]. Uracil permease (EC 2.A.40.-.-), encoded by Btheta7330_RS11040.
- CO2 [extracellular space] <-> CO2 [cytosol]. CO2 transporter via diffusion, no gene assigned.
- H2O [cytosol] + ATP [cytosol] + Cu2+ [extracellular space] -> ADP [cytosol] + Phosphate [cytosol] + Cu2+ [cytosol] + H+ [cytosol]. Copper transport via ABC system, encoded by Btheta7330_RS13135.
- H2O [cytosol] + ATP [cytosol] + Cu2+ [cytosol] -> ADP [cytosol] + Phosphate [cytosol] + Cu2+ [extracellular space] + H+ [cytosol]. Copper-transporting ATPase (EC 3.6.3.-, 3.6.3.4, 3.A.3.-.-), encoded by Btheta7330_RS13135.
- H2O [cytosol] + ATP [cytosol] + Mg [extracellular space] -> ADP [cytosol] + Phosphate [cytosol] + H+ [cytosol] + Mg [cytosol]. Mg2+-importing ATPase (EC 3.6.3.2, 7.2.2.m), no gene assigned.
- Mg [cytosol] <-> Mg [extracellular space]. magnesium transport in/out via permease (no H+) (EC 1.A.35.-.-), encoded by Btheta7330_RS16130 and Btheta7330_RS23765.

Subsystem: Transport